Tyrosine metabolism in Salmonella enterica subsp enterica serovar Enteritidis str 58 6482
Subsystem of AGORA2 Salmonella enterica subsp enterica serovar Enteritidis str 58 6482, a genome-scale metabolic model of Salmonella enterica subsp enterica serovar Enteritidis str 58 6482, version 2.01. It holds 14 reactions and 17 genes.

- 3-Hydroxyphenylacetate + H+ + NADH + O2 -> (3,4-dihydroxyphenyl)acetate + H2O + NAD+ in the cytosol. 3-Hydroxyphenylacetate,NADH:oxygen oxidoreductase (3-hydroxylating) (EC 1.14.13.3), encoded by SEEE6482_RS24700. MetaNetX MNXR15304.
- (3,4-dihydroxyphenyl)acetate + O2 -> 5-Carboxymethyl-2-hydroxymuconate semialdehyde + H+ in the cytosol. 3,4-dihydroxyphenylacetate 2,3-dioxygenase (EC 1.13.11.15), encoded by SEEE6482_RS24680. MetaNetX MNXR56777.
- 5-Carboxymethyl-2-hydroxymuconate semialdehyde + H2O + NAD+ -> 5-Carboxymethyl-2-hydroxymuconate + 2 H+ + NADH in the cytosol. 4 carboxy 2 hydroxymuconate 6 semialdehyde dehydrogenase (EC 1.1.1.312), encoded by SEEE6482_RS24685. MetaNetX MNXR56603.
- 5-Carboxymethyl-2-hydroxymuconate <-> 5-Carboxy-2-oxohept-3-enedioate in the cytosol. 5 carboxymethyl 2 hydroxymuconate delta isomerase (EC 5.3.3.10), encoded by SEEE6482_RS24675. MetaNetX MNXR81415.
- 5-Carboxy-2-oxohept-3-enedioate + H+ -> 2-Hydroxyhepta-2-4-dienedioate + CO2 in the cytosol. 5 carboxy 2 oxohept 3 enedioate decarboxylation (EC 4.1.1.68), encoded by SEEE6482_RS24690. MetaNetX MNXR85217.
- 2-Hydroxyhepta-2-4-dienedioate <-> 2-Oxohept-3-ene-1,7-dioate in the cytosol. 2-hydroxyhepta-2,4-diene-1,7-dioate isomerase (EC 4.1.1.68), encoded by SEEE6482_RS24690. MetaNetX MNXR85184.
- 2-Oxohept-3-ene-1,7-dioate + H2O -> 2,4-Dihydroxyhept-2-enedioate in the cytosol. 2-oxo-hept-3-ene-1,7-dioate hydratase (EC 4.2.1.-), encoded by SEEE6482_RS24670. MetaNetX MNXR83522.
- 2,4-Dihydroxyhept-2-enedioate -> Pyruvate + Succinic semialdehyde in the cytosol. 2,4-dihydroxyhept-2-ene-1,7-dioic acid aldolase (EC 4.1.2.52), encoded by SEEE6482_RS24665. MetaNetX MNXR59271.
- 4-hydroxyphenylacetate + H+ + NADH + O2 -> (3,4-dihydroxyphenyl)acetate + H2O + NAD+ in the cytosol. 4-hydroxyphenylacetate,nadh[c]:oxygen oxidoreductase (3-hydroxylating) (EC 1.14.13.3), encoded by SEEE6482_RS24700. MetaNetX MNXR72011.
- L-Arogenate + NAD+ <-> CO2 + NADH + L-tyrosine in the cytosol. Arogenate dehydrogenase (NAD+) (EC 1.3.1.43), encoded by 1116476.3.4312_10_23.peg. MetaNetX MNXR7251.
- S-Adenosyl-L-methionine + NADPH + L-tyrosine <-> 5-Deoxyadenosine + H+ + Iminoglycine + L-methionine + NADP+ + p-Cresol in the cytosol. 2-iminoacetate synthase, encoded by 1116476.3.4757.peg.
- 2-Oxoglutarate + L-tyrosine <-> 3-(4-hydroxyphenyl)pyruvate + L-glutamate in the cytosol. Tyrosine Transaminase (EC 2.6.1.1, 2.6.1.5, 2.6.1.57, 2.6.1.9), encoded by 1116476.3.1951_21.peg or 1116476.3.2322_21.peg or 1116476.3.3186_20.peg or 1116476.3.3750_21.peg or 1116476.3.3794_21.peg or 1116476.3.497_21.peg or 1116476.3.653_16.peg. KEGG R00734; MetaNetX MNXR105000.
- NAD+ + Prephenate -> 3-(4-hydroxyphenyl)pyruvate + CO2 + NADH in the cytosol. prephenate dehydrogenase (EC 1.3.1.12), encoded by 1116476.3.4312_10_23.peg. MetaNetX MNXR4402.
- NADP+ + Prephenate -> 3-(4-hydroxyphenyl)pyruvate + CO2 + NADPH in the cytosol. PrephenateNADP+ oxidoreductase(decarboxylating) (EC 1.3.1.13), encoded by SEEE6482_RS44060. MetaNetX MNXR4403.

Genes: 1116476.3.4757.peg, SEEE6482_RS24700, SEEE6482_RS24685, SEEE6482_RS24690, SEEE6482_RS24675, SEEE6482_RS24665, SEEE6482_RS24680, 1116476.3.4312_10_23.peg, SEEE6482_RS24670, SEEE6482_RS44060, 1116476.3.1951_21.peg, 1116476.3.2322_21.peg, 1116476.3.3186_20.peg, 1116476.3.3750_21.peg, 1116476.3.3794_21.peg, 1116476.3.497_21.peg, 1116476.3.653_16.peg